EMBL GEMs Acinetobacter radioresistens DSM 6976 NBRC 102413 CIP 103788: Alternate Carbon Metabolism
Organism: Acinetobacter radioresistens DSM 6976 NBRC 102413 CIP 103788
74 reactions and 75 genes.
The model file names no subsystems; reactions are grouped by the subsystem or pathway that their identifiers have in BiGG, VMH, KEGG or MetaCyc, so a group may be only a fragment of its pathway.

- H+ + NADH + 2-Dehydro-D-gluconate -> D-Gluconate + NAD+ in the cytosol. 2-dehydro-D-gluconate reductase (NADH), encoded by WP_005014893.1.
- 5-Dehydro-D-gluconate + H+ + NADPH <-> D-Gluconate + NADP+ in the cytosol. 5-dehydro-D-gluconate reductase (EC 1.1.1.69), encoded by WP_005019809.1.
- H+ + NADPH + 2-Dehydro-D-gluconate -> D-Gluconate + NADP+ in the cytosol. 2-dehydro-D-gluconate reductase (NADPH) (EC 1.1.1.215), encoded by WP_005014893.1.
- 3-hydroxycinnamic acid + H+ + NADH + O2 -> 2,3-dihydroxicinnamic acid + H2O + NAD+ in the cytosol. 3-hydroxycinnamate hydroxylase (EC 1.14.13.127), encoded by WP_005027332.1.
- 2,3-dihydroxicinnamic acid + O2 -> H+ + 2-hydroxy-6-ketononatrienedioate in the cytosol. 2,3-dihydroxycinnamate 1,2-dioxygenase (EC 1.13.11.16), encoded by WP_005023216.1.
- H2O + 2-hydroxy-6-ketononatrienedioate -> Fumarate + H+ + 2-Oxopent-4-enoate in the cytosol. 2-hydroxy-6-ketononotrienedioate hydrolase (EC 3.7.1.14), no gene assigned.
- H2O + 2-Oxopent-4-enoate -> 4-Hydroxy-2-oxopentanoate in the cytosol. 2-oxopent-4-enoate hydratase (EC 4.2.1.80), encoded by WP_005016825.1.
- 4-Hydroxy-2-oxopentanoate -> Acetaldehyde + Pyruvate in the cytosol. 4-hydroxy-2-oxopentanoate aldolase (EC 4.1.3.39), encoded by WP_005023198.1.
- Acetaldehyde + H2O + NAD+ -> Acetate + 2 H+ + NADH in the cytosol. Aldehyde dehydrogenase (acetaldehyde, NAD) (EC 1.2.1.5), encoded by WP_005026321.1 or WP_005026423.1 or WP_080633066.1.
- Acetaldehyde + H2O + NADP+ -> Acetate + 2 H+ + NADPH in the cytosol. Aldehyde dehydrogenase (acetaldehyde, NADP) (EC 1.2.1.5), encoded by WP_005026321.1.
- Methylisocitrate <-> Pyruvate + Succinate in the cytosol. Methylisocitrate lyase (EC 4.1.3.30), encoded by WP_005025668.1.
- Propanoyl-CoA + Succinate -> Propionate (n-C3:0) + Succinyl-CoA in the cytosol. Propanoyl-CoA: succinate CoA-transferase (EC 2.8.3.1), encoded by WP_005024171.1.
- ATP + CoA + Propionate (n-C3:0) -> ADP + Phosphate + Propanoyl-CoA in the cytosol. Acetate-CoA ligase (ADP-forming) (EC 6.2.1.13), encoded by WP_005024083.1.
- H2O + Oxaloacetate + Propanoyl-CoA -> 2-Methylcitrate + CoA + H+ in the cytosol. 2-methylcitrate synthase (EC 2.3.3.5), encoded by WP_005025669.1.
- 2-Methylcitrate -> Cis-2-Methylaconitate + H2O in the cytosol. 2-methylcitrate dehydratase (EC 4.2.1.79), no gene assigned.
- Cis-2-Methylaconitate + H2O <-> Methylisocitrate in the cytosol. 2-methylisocitrate dehydratase (EC 4.2.1.99), encoded by WP_005014764.1 or WP_005023454.1 or WP_005027590.1.
- Phosphate + Propanoyl-CoA -> CoA + Propanoyl phosphate in the cytosol. Phosphate acetyltransferase (EC 2.3.1.8), encoded by WP_005023366.1.
- ADP + Propanoyl phosphate <-> ATP + Propionate (n-C3:0) in the cytosol. Propionate kinase (EC 2.7.2.15), encoded by DOM24_RS02040 [WP_005016542_1] or WP_005027541.1.
- Succinyl-CoA -> (R)-Methylmalonyl-CoA in the cytosol. Methylmalonyl-CoA mutase (EC 5.4.99.2), encoded by DOM24_RS07015 [WP_005014155_1].
- (R)-Methylmalonyl-CoA <-> (S)-Methylmalonyl-CoA in the cytosol. Methylmalonyl-CoA epimerase (EC 5.1.99.1), encoded by WP_005024835.1.
- H+ + (S)-Methylmalonyl-CoA -> CO2 + Propanoyl-CoA in the cytosol. Methylmalonyl-CoA decarboxylase (EC 4.1.1.9), no gene assigned.
- 3-(3-hydroxy-phenyl)propionate + H+ + NADH + O2 -> 3-(2,3-Dihydroxyphenyl)propanoate + H2O + NAD+ in the cytosol. 3-(3-hydroxy-phenyl)propionate hydroxylase (EC 1.14.13.127), encoded by WP_005027332.1.
- 3-(2,3-Dihydroxyphenyl)propanoate + O2 -> H+ + 2-Hydroxy-6-oxonona-2,4-diene-1,9-dioate in the cytosol. 2,3-dihydroxypheylpropionate 1,2-dioxygenase (EC 1.13.11.16), encoded by WP_005023216.1.
- H2O + 2-Hydroxy-6-oxonona-2,4-diene-1,9-dioate -> H+ + 2-Oxopent-4-enoate + Succinate in the cytosol. 2-hydroxy-6-ketonona-2,4-dienedioic acid hydrolase (EC 3.7.1.14), no gene assigned.
- D-Ribulose 5-phosphate <-> D-Arabinose 5-phosphate in the cytosol. Arabinose-5-phosphate isomerase (EC 5.3.1.13), encoded by WP_005019693.1.
- N-acetylmuramate 6-phosphate + H2O -> N-Acetyl-D-glucosamine 6-phosphate + D-Lactate in the cytosol. N-acetylmuramate 6-phosphate hydrolase (EC 4.2.1.126), no gene assigned.
- N-Acetyl-D-glucosamine 6-phosphate + H2O -> Acetate + D-Glucosamine 6-phosphate in the cytosol. N-acetylglucosamine-6-phosphate deacetylase (EC 3.5.1.25), encoded by WP_005026618.1.
- Methanol + NAD+ <-> Formaldehyde + H+ + NADH in the cytosol. Alcohol dehydrogenase (methanol) (EC 1.1.1.244), encoded by WP_005023229.1 or WP_005026271.1.
- D-Glyceraldehyde + H+ + NADH <-> Glycerol + NAD+ in the cytosol. Alcohol dehydrogenase (glycerol) (EC 1.1.1.72), encoded by DOM24_RS06515 [WP_005014406_1] or mdh [WP_005019926_1].
- ATP + Glycerol -> ADP + Glycerol 3-phosphate + H+ in the cytosol. Glycerol kinase (EC 2.7.1.30), encoded by WP_005027454.1.
- Glycerol 3-phosphate + NADP+ <-> Dihydroxyacetone phosphate + H+ + NADPH in the cytosol. Glycerol-3-phosphate dehydrogenase (NADP) (EC 1.1.1.94), encoded by DOM24_RS04770 [WP_005014915_1].
- NAD+ + Butanol <-> Butanal + H+ + NADH in the cytosol. Alcohol dehydrogenase (butanol) (EC 1.1.1, 1.1.1.-), encoded by mdh [WP_005019926_1] or WP_005026271.1.
- Butanal + H2O + NAD+ -> Butyrate (n-C4:0) + 2 H+ + NADH in the cytosol. Aldehyde dehydrogenase (butanal, NAD), encoded by WP_005026423.1 or WP_080633066.1.
- H2O + NAD+ + Phenylacetaldehyde <-> 2 H+ + NADH + Phenylacetic acid in the cytosol. Aldehyde dehydrogenase (phenylacetaldehyde, NAD) (EC 1.2.1.5), encoded by WP_005026633.1.
- ATP + CoA + Phenylacetic acid -> AMP + Phenylacetyl-CoA + Diphosphate in the cytosol. Phenylacetate-CoA ligase (EC 6.2.1.30), encoded by paaK [WP_005014254_1].
- H+ + NADPH + O2 + Phenylacetyl-CoA -> H2O + NADP+ + Ring 1,2-epoxyphenylacetyl-CoA in the cytosol. Ring 1,2-phenylacetyl-CoA epoxidase (NADPH), encoded by paaB [WP_005014243_1] and WP_005014249.1 and paaD [WP_005025924_1] and WP_005025926.1 and WP_005025928.1.
- Ring 1,2-epoxyphenylacetyl-CoA <-> 2-oxepin-2(3H)-ylideneacetyl-CoA in the cytosol. Ring 1,2-epoxyphenylacetyl-CoA isomerase (oxepin-CoA forming), encoded by WP_005025922.1.
- 2-oxepin-2(3H)-ylideneacetyl-CoA + 2 H2O + NADP+ -> 3-oxo-5,6-dehydrosuberyl-CoA + 2 H+ + NADPH in the cytosol. Oxepin-CoA hydrolase/ 3-oxo-5,6-dehydrosuberyl-CoA semialdehyde dehydrogenase (NADP+), encoded by WP_005025929.1.
- 3-oxo-5,6-dehydrosuberyl-CoA + CoA -> 2,3-dehydroadipyl-CoA + Acetyl-CoA in the cytosol. 3-oxo-5,6-dehydrosuberyl-CoA thiolase (EC 2.3.1.223), encoded by WP_005025922.1 and WP_005026186.1.
- 2,3-dehydroadipyl-CoA + H2O <-> (3S)-3-Hydroxyadipyl-CoA in the cytosol. 2,3-dehydroadipyl-CoA hydratase (EC 4.2.1.17), encoded by WP_005023853.1.
- (3S)-3-Hydroxyadipyl-CoA + NAD+ <-> H+ + NADH + 3-Oxoadipyl-CoA in the cytosol. 3-hydroxyadipyl-CoA dehydrogenase (NAD+) (EC 1.1.1.35), encoded by WP_005023851.1.
- H2O + NADP+ + Propanal -> 2 H+ + NADPH + Propionate (n-C3:0) in the cytosol. Aldehyde dehydrogenase (propanal, NADP), encoded by WP_005026321.1.
- D Arabinose <-> D-Ribulose in the cytosol. L-fucose isomerase (EC 5.3.1.3), encoded by WP_005026580.1.
- H2O + Cyclic diguanosine monophosphate -> H+ + 5-Phosphoguanylyl(3->5)guanosine in the cytosol. 3,5-cyclic-nucleotide phosphodiesterase, encoded by WP_005023443.1 or WP_005026623.1 or WP_005026728.1 or WP_005027129.1.
- Cytidine + H2O -> Cytosine + D-Ribose in the cytosol. Cytidine hydrolase (EC 3.2.2.8), no gene assigned.
- ATP + D-Ribose -> ADP + H+ + Alpha-D-Ribose 5-phosphate in the cytosol. Ribokinase (EC 2.7.1.15), no gene assigned.
- Diacetylchitobiose-6-phosphate + H2O -> N-Acetyl-D-glucosamine + N-Acetyl-D-glucosamine 6-phosphate in the cytosol. Diacetylchitobiose-6-phosphate hydrolase, no gene assigned.
- H2O + Sucrose 6-phosphate -> D-Fructose + D-Glucose 6-phosphate in the cytosol. Beta-fructofuranosidase (EC 3.2.1.26), no gene assigned.
- ATP + D-Fructose -> ADP + D-Fructose 6-phosphate + H+ in the cytosol. Hexokinase (D-fructose:ATP) (EC 2.7.1.4), no gene assigned.
- D-Glucose 1-phosphate <-> D-Glucose 6-phosphate in the cytosol. Phosphoglucomutase (EC 5.4.2.5), encoded by DOM24_RS14230 [WP_005023898_1].
- D-Glucose 6-phosphate + UDPglucose -> H+ + Alpha,alpha'-Trehalose 6-phosphate + UDP in the cytosol. Alpha,alpha-trehalose-phosphate synthase (UDP-forming) (EC 2.4.1.15), encoded by WP_005027543.1.
- H2O + Alpha,alpha'-Trehalose 6-phosphate -> Phosphate + Trehalose in the cytosol. Trehalose-phosphatase (EC 3.1.3.12), encoded by DOM24_RS02040 [WP_005016542_1] or WP_005027541.1 or WP_005027543.1.
- Trehalose <-> Maltose in the cytosol. Maltose trehalose isomerase (EC 5.4.99.16), no gene assigned.
- Formyl-CoA + Oxalate <-> Formate + Oxalyl-CoA in the cytosol. Formyl-CoA Transferase (EC 2.8.3.16), encoded by WP_005025648.1 or WP_005025996.1.
- ATP + D-Fructose 1-phosphate -> ADP + D-Fructose 1,6-bisphosphate + H+ in the cytosol. Fructose-1-phosphate kinase (EC 2.7.1.56), encoded by WP_005023724.1.
- Glycerol 2-phosphate + H2O -> Glycerol + Phosphate in the cytosol. Glycerol-2-phosphate phosphatase (EC 3.1.3.19), encoded by DOM24_RS12850 [WP_005024392_1].
- Beta D-Galactose -> D-Galactose in the periplasm. Aldose-1-epimerase (EC 5.1.3.3), encoded by WP_004733183.1.
- Hydroxypyruvate <-> 2-Hydroxy-3-oxopropanoate in the cytosol. Hydroxypyruvate isomerase (EC 5.3.1.22), encoded by WP_005023472.1.
- 2-Hydroxy-3-oxopropanoate + H+ + NADH <-> (R)-Glycerate + NAD+ in the cytosol. Tartronate semialdehyde reductase (EC 1.1.1.60), encoded by WP_005023474.1 or WP_005026091.1.
- H+ + Hydroxypyruvate + NADH -> (R)-Glycerate + NAD+ in the cytosol. Hydroxypyruvate reductase (NADH) (EC 1.1.1.81), encoded by WP_005014893.1 or WP_005024355.1 or WP_005025858.1.
- H+ + Hydroxypyruvate + NADPH -> (R)-Glycerate + NADP+ in the cytosol. Hydroxypyruvate reductase (NADPH) (EC 1.1.1.81), encoded by WP_005014893.1 or WP_005025858.1.
- H2O + L-Lactaldehyde + NAD+ -> 2 H+ + L-Lactate + NADH in the cytosol. Lactaldehyde dehydrogenase (EC 1.2.1.22), encoded by DOM24_RS06515 [WP_005014406_1] or WP_005026321.1 or WP_005026423.1 or WP_005026633.1 or WP_080633066.1.
- H+ + L-Lactaldehyde + NADH <-> (S)-Propane-1,2-diol + NAD+ in the cytosol. Lacaldehyde reductase (S-propane-1,2-diol forming) (EC 1.1.1.77), encoded by DOM24_RS03275 [WP_005015831_1].
- D-Malate + NAD+ -> CO2 + NADH + Pyruvate in the cytosol. Malate decarboxylating oxidoreductase (decarboxylating) (EC 1.1.1.83), no gene assigned.
- 2-Phosphoglycolate + H2O -> Glycolate + Phosphate in the cytosol. Phosphoglycolate phosphatase (EC 3.1.3.18), encoded by WP_005015915.1 or WP_005023011.1 or WP_005023194.1 or WP_005027511.1.
- D-Mannose 1-phosphate <-> D-Mannose 6-phosphate in the cytosol. Phosphomannomutase (EC 5.4.2.8), encoded by DOM24_RS00335 [WP_005017365_1] or WP_005027487.1.
- H+ + NADH + O2 + Phenylpropanoate -> Cis-3-(3-carboxyethyl)-3,5-cyclohexadiene-1,2-diol + NAD+ in the cytosol. Phenylpropanoate Dioxygenase (EC 1.14.12.19), encoded by WP_005023208.1 and WP_005023210.1 and WP_005023212.1 and WP_005023218.1.
- Cis-3-(3-carboxyethyl)-3,5-cyclohexadiene-1,2-diol + NAD+ -> 3-(2,3-Dihydroxyphenyl)propanoate + H+ + NADH in the cytosol. 2,3-dihydroxyphenylpropionate dehydrogenase (EC 1.3.1.87), encoded by WP_005023214.1.
- H2O + Trehalose -> 2 D-Glucose in the periplasm. Alpha,alpha-trehalase (periplasm) (EC 3.2.1.28), no gene assigned.
- UDPglucose <-> UDPgalactose in the cytosol. UDPglucose 4-epimerase (EC 5.1.3.2), encoded by WP_005017368.1 or WP_005023730.1 or WP_005025768.1.
- Gamma-glutamyl-gamma-butyraldehyde + H2O + NADP+ <-> Gamma-glutamyl-gamma aminobutyric acid + 2 H+ + NADPH in the cytosol. Gamma-glutamyl-gamma aminobutyric acid dehydrogenase (EC 1.2.1.-), no gene assigned.
- Gamma-glutamyl-gamma aminobutyric acid + H2O -> 4-Aminobutanoate + L-Glutamate in the cytosol. Gamma-glutamyl-gamma-aminobutyric acid hydrolase (EC 3.5.1.94), no gene assigned.
- ATP + L-Glutamate + Putrescine -> ADP + Gamma-glutamyl-putrescine + H+ + Phosphate in the cytosol. Gamma glutamyl putrescine synthase (EC 6.3.1.11), encoded by WP_005027127.1.
- Gamma-glutamyl-putrescine + H2O + O2 -> Gamma-glutamyl-gamma-butyraldehyde + Hydrogen peroxide + Ammonium in the cytosol. Gamma glutamyl putrescine oxidase, encoded by WP_005026668.1.

Genes: WP_005014893.1, WP_005027332.1, WP_005019809.1, WP_005019693.1, WP_005024083.1, WP_005026618.1, WP_005023229.1, WP_005026271.1, DOM24_RS06515, mdh, WP_005026633.1, WP_005026321.1, WP_005026423.1, WP_080633066.1, WP_005026580.1, WP_005023443.1, WP_005026623.1, WP_005026728.1, WP_005027129.1, WP_005023853.1, WP_005023216.1, WP_005023214.1, WP_005025648.1, WP_005025996.1, WP_005023724.1, DOM24_RS12850, DOM24_RS04770, WP_004733183.1, WP_005026668.1, WP_005027127.1, WP_005027454.1, WP_005023851.1, WP_005023198.1, WP_005023472.1, WP_005024355.1, WP_005025858.1, DOM24_RS03275, WP_005025668.1, WP_005025669.1, WP_005014764.1, WP_005023454.1, WP_005027590.1, WP_005024835.1, DOM24_RS07015, WP_005016825.1, WP_005025929.1, WP_005025922.1, WP_005026186.1, paaB, WP_005014249.1, paaD, WP_005025926.1, WP_005025928.1, paaK, WP_005015915.1, WP_005023011.1, WP_005023194.1, WP_005027511.1, DOM24_RS14230, DOM24_RS00335, WP_005027487.1, DOM24_RS02040, WP_005027541.1, WP_005024171.1, WP_005023208.1, WP_005023210.1, WP_005023212.1, WP_005023218.1, WP_005023366.1, WP_005027543.1, WP_005023474.1, WP_005026091.1, WP_005017368.1, WP_005023730.1, WP_005025768.1